Lactobacillus plantarum strain RI-139 (Tjmoutinho/Lactobacillus): Galactose metabolism
Organism: Lactiplantibacillus plantarum
16 reactions and 20 genes.
The model file names no subsystems; reactions are grouped by the subsystem or pathway that their identifiers have in BiGG, VMH, KEGG or MetaCyc, so a group may be only a fragment of its pathway.

reaction | equation | compartment | EC | gene rule | PMID
UDPglucose 4-epimerase | UDP-glucose ⇌ UDP-galactose | cytosol | 5.1.3.2 | 1590_._377_._peg_._1549 or 1590_._377_._peg_._2172 or 1590_._377_._peg_._432 or 1590_._377_._peg_._850 | -
UDP-D-galactopyranose furanomutase | UDP-galactose ⇌ UDP-D-galacto-1,4-furanose | cytosol | 5.4.99.9 | 1590_._377_._peg_._1520 or 1590_._377_._peg_._2146 | -
UTP:alpha-D-galactose-1-phosphate uridylyltransferase | UTP + D-Galactose 1-phosphate ⇌ PPi + UDP-galactose | cytosol | 2.7.7.10 | 1590_._377_._peg_._1710 or 1590_._377_._peg_._851 | -
D-Galactose 6-phosphate ketol-isomerase | 6-Phospho-D-galactose ⇌ D-Tagatose 6-phosphate | cytosol | 5.3.1.26 | 1590_._377_._peg_._791 | -
UTP:D-Tagatose 6-phosphate 1-phosphotransferase | UTP + D-Tagatose 6-phosphate ⇌ UDP + H+ + D-Tagatose 1,6-biphosphate | cytosol | 2.7.1.11 | 1590_._377_._peg_._1834 or 1590_._377_._peg_._2656 | -
CTP:D-Tagatose 6-phosphate 1-phosphotransferase | CTP + D-Tagatose 6-phosphate ⇌ H+ + CDP + D-Tagatose 1,6-biphosphate | cytosol | 2.7.1.11 | 1590_._377_._peg_._1834 or 1590_._377_._peg_._2656 | -
ATP:D-tagatose-6-phosphate 1-phosphotransferase | ATP + D-Tagatose 6-phosphate ⇌ ADP + H+ + D-Tagatose 1,6-biphosphate | cytosol | 2.7.1.11, 2.7.1.144, 2.7.1.56 | 1590_._377_._peg_._2163 or 1590_._377_._peg_._2806 or (1590_._377_._peg_._1834 or 1590_._377_._peg_._2656) or 1590_._377_._peg_._849 | -
ITP:D-Tagatose 6-phosphate 1-phosphotransferase | ITP + D-Tagatose 6-phosphate ⇌ H+ + IDP + D-Tagatose 1,6-biphosphate | cytosol | 2.7.1.11 | 1590_._377_._peg_._1834 or 1590_._377_._peg_._2656 | -
Galactitol-1-phosphate:NAD oxidoreductase | NAD + Galactitol 1-phosphate ⇌ NADH + H+ + D-Tagatose 6-phosphate | cytosol | 1.1.1.-, 1.1.1.251 | 1590_._377_._peg_._800 or 1590_._377_._peg_._800 | -
a-galactosidase (stachyose) | H2O + Stachyose → Galactose + Melitose | cytosol | 3.2.1.22 | 1590_._377_._peg_._846 | -
melibiose galactohydrolase | H2O + Melibiose ⇌ D-Glucose + Galactose | cytosol | 3.2.1.22 | 1590_._377_._peg_._846 | -
ATP:D-galactose 1-phosphotransferase | ATP + Galactose ⇌ ADP + H+ + D-Galactose 1-phosphate | cytosol | 2.7.1.6 | 1590_._377_._peg_._849 | -
Raffinose galactohydrolase | H2O + Melitose → Sucrose + Galactose | cytosol | 3.2.1.22 | 1590_._377_._peg_._846 | -
sucrose glucohydrolase | H2O + Sucrose → D-Glucose + D-Fructose | cytosol | 3.2.1.10, 3.2.1.20, 3.2.1.48 | 1590_._377_._peg_._931 or 1590_._377_._peg_._945 or 1590_._377_._peg_._948 | -
2-dehydro-3-deoxy-D-galactonate-6-phosphate D-glyceraldehyde-3-phosphate-lyase (pyruvate-forming) | 2-Dehydro-3-deoxy-D-galactonate 6-phosphate ⇌ Pyruvate + Glyceraldehyde3-phosphate | cytosol | 4.1.2.21, 4.1.2.55 | 1590_._377_._peg_._3009 | -
rxn03838 | H2O + Manninotriose → Galactose + Melibiose | cytosol | 3.2.1.22 | 1590_._377_._peg_._846 | -